Sulfur Metabolism (SMP0422312)

Organism: Bacteroides sp. 1_1_14
Category: Metabolite Pathway / Metabolic
Propagated by homology from SMP0000939

Description
The sulfur metabolism pathway starts in three possible ways. The first is the uptake of sulfate through an active transport reaction via a sulfate transport system containing an ATP-binding protein which hydrolyses ATP. Sulfate is converted by the sulfate adenylyltransferase enzymatic complex to adenosine phosphosulfate through the addition of adenine from a molecule of ATP, along with one phosphate group. Adenosine phosphosulfate is further converted to phoaphoadenosine phosphosulfate through an ATP hydrolysis and dehydrogenation reaction by the adenylyl-sulfate kinase. Phoaphoadenosine phosphosulfate is finally dehydrogenated and converted to sulfite by phosphoadenosine phosphosulfate reductase. This reaction requires magnesium, and adenosine 3',5'-diphosphate is the bi-product. A thioredoxin is also oxidized. Sulfite can also be produced from the dehydrogenation of cyanide along with the conversion of thiosulfate to thiocyanate by the thiosulfate sulfurtransferase enzymatic complex. Sulfite next undergoes a series of reactions that lead to the production of pyruvic acid, which is a precursor for pathways such as gluconeogenesis. The first reaction in this series is the conversion of sulfite to hydrogen sulfide through hygrogenation and the deoxygenation of sulfite to form a water molecule. The reaction is catalyzed by the sulfite reductase [NADPH] flavoprotein alpha and beta components. Siroheme, 4Fe-4S, flavin mononucleotide, and FAD function as cofactors or prosthetic groups. Hydrogen sulfide next undergoes dehydrogenation in a reversible reaction to form L-Cysteine and acetic acid, via the cysteine synthase complex and the coenzyme pyridoxal 5'-phosphate. L-Cysteine is dehydrogenated and converted to 2-aminoacrylic acid (a bronsted acid) and hydrogen sulfide(which may be reused) by a larger enzymatic complex composed of cysteine synthase A/B, protein malY, cystathionine-β-lyase, and tryptophanase, along with the coenzyme pyridoxal 5'-phosphate. 2-aminoacrylic acid isomerizes to 2-iminopropanoate, which along with a water molecule and a hydrogen ion is lastly converted to pyruvic acid and ammonium in a spontaneous fashion. The second possible initial starting point for sulfur metabolism is the import of taurine(an alternate sulfur source) into the cytoplasm via the taurine ABC transporter complex. Taurine, oxoglutaric acid, and oxygen are converted to sulfite by the alpha-ketoglutarate-dependent taurine dioxygenase. Carbon dioxide, succinic acid, and aminoacetaldehyde are bi-products of this reaction. Sulfite next enters pyruvic acid synthesis as already described. The third variant of sulfur metabolism starts with the import of an alkyl sulfate into the cytoplasm via an aliphatic sulfonate ABC transporter complex which hydrolyses ATP. The alkyl sulfate is dehydrogenated and along with oxygen is converted to sulfite and an aldehyde by the FMNH2-dependent alkanesulfonate monooxygenase enzyme. Water and flavin mononucleotide(which is used in a subsequent reaction as a prosthetic group) are also produced. Sulfite is next converted to pyruvic acid by the process already described.